Cardiolipin Biosynthesis CL(16:0/22:5(4Z,7Z,10Z,13Z,16Z)/18:0/22:5(4Z,7Z,10Z,13Z,16Z)) (SMP0092825, PW093846)

Organism: Rattus norvegicus
Category: Metabolic

Steps:
1. NADH + Dihydroxyacetone phosphate + Hydrogen Ion => NAD + Glycerol 3-phosphate; catalysed by Glycerol-3-phosphate dehydrogenase [NAD(+)], cytoplasmic (Gpd1l)
2. Palmityl-CoA + Glycerol 3-phosphate => Coenzyme A + LPA(16:0/0:0); catalysed by Glycerol-3-phosphate acyltransferase 2, mitochondrial (Gpat2)
3. Osbondoyl-CoA + LPA(16:0/0:0) => Coenzyme A + PA(16:0/22:5(4Z,7Z,10Z,13Z,16Z)); catalysed by 1-acylglycerol-3-phosphate O-acyltransferase 1
4. Transport: PA(16:0/22:5(4Z,7Z,10Z,13Z,16Z)) [Mitochondrial Outer Membrane] => PA(16:0/22:5(4Z,7Z,10Z,13Z,16Z)) [Mitochondrial Inner Membrane]
5. PA(16:0/22:5(4Z,7Z,10Z,13Z,16Z)) + Cytidine triphosphate => CDP-DG(16:0/22:5(4Z,7Z,10Z,13Z,16Z)) + Pyrophosphate; catalysed by Phosphatidate cytidylyltransferase (Cds2); EC 2.7.7.41
6. CDP-DG(16:0/22:5(4Z,7Z,10Z,13Z,16Z)) + Glycerol 3-phosphate => Cytidine monophosphate + PGP(16:0/22:5(4Z,7Z,10Z,13Z,16Z)); catalysed by CDP-diacylglycerol--glycerol-3-phosphate 3-phosphatidyltransferase (Pgs1); EC 2.7.8.5
7. Water + PGP(16:0/22:5(4Z,7Z,10Z,13Z,16Z)) => PG(16:0/22:5(4Z,7Z,10Z,13Z,16Z)) + Phosphate; catalysed by Phosphatidylglycerophosphatase and protein-tyrosine phosphatase 1 (Ptpmt1)
8. CDP-DG(18:0/22:5(4Z,7Z,10Z,13Z,16Z)) + PG(16:0/22:5(4Z,7Z,10Z,13Z,16Z)) => Cytidine monophosphate + CL(16:0/22:5(4Z,7Z,10Z,13Z,16Z)/18:0/22:5(4Z,7Z,10Z,13Z,16Z)); catalysed by Cardiolipin synthase (CMP-forming) (Crls1)

Linked pathways:
Glycolysis via Dihydroxyacetone phosphate

Proteins:
Phosphatidate cytidylyltransferase (Cds2, G3V8W2); Phosphatidylglycerophosphatase and protein-tyrosine phosphatase 1 (Ptpmt1, G3V7B6); CDP-diacylglycerol--glycerol-3-phosphate 3-phosphatidyltransferase (Pgs1, D4A5W8); Cardiolipin synthase (CMP-forming) (Crls1, Q5U2V5); Glycerol-3-phosphate dehydrogenase [NAD(+)] (Gpd1l, D3ZAP9); Glycerol-3-phosphate acyltransferase 2, mitochondrial (Gpat2, D3ZI76); 1-acylglycerol-3-phosphate O-acyltransferase 1

Metabolites:
CDP-DG(16:0/22:5(4Z,7Z,10Z,13Z,16Z)); CDP-DG(18:0/22:5(4Z,7Z,10Z,13Z,16Z)); CL(16:0/22:5(4Z,7Z,10Z,13Z,16Z)/18:0/22:5(4Z,7Z,10Z,13Z,16Z)); Coenzyme A; Cytidine monophosphate; Cytidine triphosphate; Dihydroxyacetone phosphate; Glycerol 3-phosphate; Hydrogen Ion; LPA(16:0/0:0); NAD; NADH; Osbondoyl-CoA; PA(16:0/22:5(4Z,7Z,10Z,13Z,16Z)); PG(16:0/22:5(4Z,7Z,10Z,13Z,16Z)); PGP(16:0/22:5(4Z,7Z,10Z,13Z,16Z)); Palmityl-CoA; Phosphate; Pyrophosphate; Water

Summary:
Cardiolipin (CL) is an important component of the inner mitochondrial membrane where it constitutes about 20% of the total lipid composition. It is essential for the optimal function of numerous enzymes that are involved in mitochondrial energy metabolism (Wikipedia). Cardiolipin biosynthesis occurs mainly in the mitochondria, but there also exists an alternative synthesis route for CDP-diacylglycerol that takes place in the endoplasmic reticulum. This second route may supplement this pathway. All membrane-localized enzymes are coloured dark green in the image. First, dihydroxyacetone phosphate (or glycerone phosphate) from glycolysis is used by the cytosolic enzyme glycerol-3-phosphate dehydrogenase [NAD(+)] to synthesize sn-glycerol 3-phosphate. Second, the mitochondrial outer membrane enzyme glycerol-3-phosphate acyltransferase esterifies an acyl-group to the sn-1 position of sn-glycerol 3-phosphate to form 1-acyl-sn-glycerol 3-phosphate (lysophosphatidic acid or LPA). Third, the enzyme 1-acyl-sn-glycerol-3-phosphate acyltransferase converts LPA into phosphatidic acid (PA or 1,2-diacyl-sn-glycerol 3-phosphate) by esterifying an acyl-group to the sn-2 position of the glycerol backbone. PA is then transferred to the inner mitochondrial membrane to continue cardiolipin synthesis. Fourth, magnesium-dependent phosphatidate cytidylyltransferase catalyzes the conversion of PA into CDP-diacylglycerol. Fifth, CDP-diacylglycerol--glycerol-3-phosphate 3-phosphatidyltransferase synthesizes phosphatidylglycerophosphate (PGP). Sixth, phosphatidylglycerophosphatase and protein-tyrosine phosphatase dephosphorylates PGP to form phosphatidylglycerol (PG). Last, cardiolipin synthase catalyzes the synthesis of cardiolipin by transferring a phosphatidyl group from a second CDP-diacylglycerol to PG. It requires a divalent metal cation cofactor.